# Cardiolipin Biosynthesis CL(i-13:0/i-15:0/a-25:0/i-20:0)[rac] (SMP0510976)

Organism: Mus musculus
Category: Metabolite Pathway / Metabolic

## Summary
Cardiolipin (CL) is an important component of the inner mitochondrial membrane where it constitutes about 20% of the total lipid composition. It is essential for the optimal function of numerous enzymes that are involved in mitochondrial energy metabolism (Wikipedia). Cardiolipin biosynthesis occurs mainly in the mitochondria, but there also exists an alternative synthesis route for CDP-diacylglycerol that takes place in the endoplasmic reticulum. This second route may supplement this pathway. All membrane-localized enzymes are coloured dark green in the image. First, dihydroxyacetone phosphate (or glycerone phosphate) from glycolysis is used by the cytosolic enzyme glycerol-3-phosphate dehydrogenase [NAD(+)] to synthesize sn-glycerol 3-phosphate. Second, the mitochondrial outer membrane enzyme glycerol-3-phosphate acyltransferase esterifies an acyl-group to the sn-1 position of sn-glycerol 3-phosphate to form 1-acyl-sn-glycerol 3-phosphate (lysophosphatidic acid or LPA). Third, the enzyme 1-acyl-sn-glycerol-3-phosphate acyltransferase converts LPA into phosphatidic acid (PA or 1,2-diacyl-sn-glycerol 3-phosphate) by esterifying an acyl-group to the sn-2 position of the glycerol backbone. PA is then transferred to the inner mitochondrial membrane to continue cardiolipin synthesis. Fourth, magnesium-dependent phosphatidate cytidylyltransferase catalyzes the conversion of PA into CDP-diacylglycerol. Fifth, CDP-diacylglycerol--glycerol-3-phosphate 3-phosphatidyltransferase synthesizes phosphatidylglycerophosphate (PGP). Sixth, phosphatidylglycerophosphatase and protein-tyrosine phosphatase dephosphorylates PGP to form phosphatidylglycerol (PG). Last, cardiolipin synthase catalyzes the synthesis of cardiolipin by transferring a phosphatidyl group from a second CDP-diacylglycerol to PG. It requires a divalent metal cation cofactor.

## Proteins
Glycerol-3-phosphate dehydrogenase [NAD(+)], cytoplasmic (Gpd1, P13707); Glycerol-3-phosphate dehydrogenase [NAD(+)], cytoplasmic (Gpd1, Q5DTS5); 1-Acyl-sn-glycerol-3-phosphate acyltransferase epsilon (Agpat5, Q9D1E8); 1-acyl-sn-glycerol-3-phosphate acyltransferase epsilon (Agpat5, Q8CGN6); Phosphatidate cytidylyltransferase 2 (Cds2, Q99L43); Phosphatidate cytidylyltransferase 2 (Cds2, Q6NSU1); CDP-diacylglycerol--glycerol-3-phosphate 3-phosphatidyltransferase, mitochondrial (Pgs1, Q8BHF7); CDP-diacylglycerol--glycerol-3-phosphate 3-phosphatidyltransferase, mitochondrial (Pgs1, Q8R4R7); Phosphatidylglycerophosphatase and protein-tyrosine phosphatase 1 (Ptpmt1, Q66GT5); Phosphatidylglycerophosphatase and protein-tyrosine phosphatase 1 (Ptpmt1, Q9D622); Glycerol-3-phosphate acyltransferase; Cardiolipin synthase

## Genes in the diagram
Gpam, Crls1

## Metabolites
CDP-DG(a-25:0/i-20:0); CDP-DG(i-13:0/i-15:0); Coenzyme A; Cytidine monophosphate; Cytidine triphosphate; Dihydroxyacetone phosphate; Glycerol 3-phosphate; Hydrogen Ion; Isopentadecanoyl-CoA; Isotridecanoyl-CoA; LysoPA(i-13:0/0:0); NAD; NADH; PA(i-13:0/i-15:0); PG(16:0/16:0); PGP(i-13:0/i-15:0); Phosphate; Pyrophosphate; Water

## Reactions among these elements
1. Dihydroxyacetone phosphate + NADH => Glycerol 3-phosphate + NAD; catalyst: Glycerol-3-phosphate dehydrogenase [NAD(+)], cytoplasmic (Gpd1)
2. Isotridecanoyl-CoA + Glycerol 3-phosphate => Coenzyme A + LysoPA(i-13:0/0:0); catalyst: Glycerol-3-phosphate acyltransferase
3. LysoPA(i-13:0/0:0) + Isopentadecanoyl-CoA => PA(i-13:0/i-15:0) + Coenzyme A; catalyst: 1-Acyl-sn-glycerol-3-phosphate acyltransferase epsilon
4. Cytidine triphosphate + PA(i-13:0/i-15:0) => Pyrophosphate + CDP-DG(i-13:0/i-15:0); catalyst: Phosphatidate cytidylyltransferase 2
5. CDP-DG(i-13:0/i-15:0) + Glycerol 3-phosphate => PGP(i-13:0/i-15:0) + Cytidine monophosphate; catalyst: CDP-diacylglycerol--glycerol-3-phosphate 3-phosphatidyltransferase, mitochondrial

## References
PMID 3027100, PMID 3755721, PMID 3015943, PMID 1721057, PMID 16682971, PMID 16141072